AGORA2 Streptococcus mitis SK569: Aminosugar metabolism
Organism: Streptococcus mitis SK569
18 reactions and 24 genes.

1. Hexosaminidase (AHEXASE3), EC 3.2.1.52
   N,N-diacetylchitobiose + Water <-> 2 N-acetyl-D-glucosamine  (cytosol)
   Genes: HMPREF9959_RS05090

2. N-Acetylglucosamine Kinase (ACGAMK), EC 2.7.1.59
   N-acetyl-D-glucosamine + ATP -> N-acetyl-D-glucosamine 6-phosphate(2-) + ADP + proton  (cytosol)

3. Phosphoacetylglucosamine Mutase (ACGAMPM), EC 5.4.2.3
   N-acetyl-D-glucosamine 6-phosphate(2-) <-> N-Acetyl-D-glucosamine 1-phosphate  (cytosol)
   Genes: HMPREF9959_RS07705 or WP_000033127.1

4. UDP-N-Acetylglucosamine Diphosphorylase (UAGDP), EC 2.7.7.23
   N-Acetyl-D-glucosamine 1-phosphate + proton + UTP -> Diphosphate + UDP-N-acetyl-alpha-D-glucosamine(2-)  (cytosol)
   Genes: 1035187.4.1790_5_4.peg

5. UDP-N-acetylglucosamine 2-epimerase (UAG2E), EC 5.1.3.14
   UDP-N-acetyl-alpha-D-glucosamine(2-) <-> UDP-N-acetyl-D-mannosamine  (cytosol)

6. beta-1,4-N-acetylmannosaminyltransferase (UACMAMAT), EC 2.4.1.187
   UDP-N-acetyl-D-mannosamine + Undecaprenyl diphospho N-acetyl-glucosamine <-> N-Acetyl-beta-D-mannosaminyl-1,4-N-acetyl-D- glucosaminyldiphosphoundecaprenol + proton + UDP  (cytosol)
   Genes: HMPREF9959_RS03120

7. UDP-N-Acetylglucosamine 4-Epimerase (UAG4E), EC 5.1.3.7
   UDP-N-acetyl-alpha-D-glucosamine(2-) <-> UDP-N-acetyl-D-galactosamine(2-)  (cytosol)
   Genes: WP_001156550.1 or HMPREF9959_RS07185

8. UDP-N-acetylglucosamine 1-carboxyvinyltransferase (EC 2.5.1.7) (UAGCVT_r)
   Phosphoenolpyruvate + UDP-N-acetyl-alpha-D-glucosamine(2-) <-> hydrogenphosphate + UDP-N-acetyl-3-O-(1-carboxyvinyl)-D-glucosamine  (cytosol)
   Genes: WP_000411903.1 or HMPREF9959_RS10435 or WP_001227094.1 or HMPREF9959_RS11150

9. N-Acetylglucosamine-6-Phosphate Deacetylase (AGDC), EC 3.5.1.25
   N-acetyl-D-glucosamine 6-phosphate(2-) + Water -> Acetate + D-Glucosamine 6-phosphate  (cytosol)
   Genes: WP_001134548.1 or HMPREF9959_RS06275

10. Glucosamine-6-Phosphate Deaminase (G6PDA), EC 3.5.99.6
   D-Glucosamine 6-phosphate + Water -> D-Fructose 6-phosphate + Ammonium  (cytosol)
   Genes: HMPREF9959_RS03725 or WP_000864592.1

11. Glutamine-Fructose-6-Phosphate Transaminase (GF6PTA), EC 2.6.1.16
   D-Fructose 6-phosphate + L-glutamine -> D-Glucosamine 6-phosphate + L-glutamate  (cytosol)
   Genes: 1035187.4.491.peg

12. N-acetylmannosamine 6-phosphate epimerase (AMANAPEr), EC 5.1.3.9
   N-acetyl-D-mannosamine 6-phosphate(2-) <-> N-acetyl-D-glucosamine 6-phosphate(2-)  (cytosol)
   Genes: HMPREF9959_RS06810 or WP_001135675.1

13. UDPglucosamine 4-epimerase (G4E)
   UDP-glucosamine <-> UDP-galactosamine  (cytosol)
   Genes: HMPREF9959_RS07185 or WP_001156550.1

14. N-Acetylneuraminate 9-Phosphate Pyruvate-Lyase (Pyruvate-Phosphorylating) (ACNAM9PL), EC 2.5.1.57
   N-acetyl-D-mannosamine 6-phosphate(2-) + Water + Phosphoenolpyruvate -> N-Acetylneuraminate 9-phosphate + hydrogenphosphate  (cytosol)
   Genes: WP_000003948.1

15. N-acetylneuraminate synthase (ACNAMS), EC 2.5.1.56, 4.1.3.19
   N-acetyl-D-mannosamine + Water + Phosphoenolpyruvate -> N-acetylneuraminate + hydrogenphosphate  (cytosol)
   Genes: WP_000003948.1

16. N-Acetylneuraminate lyase (ACNML), EC 4.1.3.3
   N-acetylneuraminate -> N-acetyl-D-mannosamine + Pyruvate  (cytosol)
   Genes: (WP_001281521.1 or HMPREF9959_RS06840) or (WP_001281521.1 or HMPREF9959_RS06840)

17. N-Acetyl-D-Mannosamine Kinase (AMANK), EC 2.7.1.60
   N-acetyl-D-mannosamine + ATP -> N-acetyl-D-mannosamine 6-phosphate(2-) + ADP + proton  (cytosol)
   Genes: HMPREF9959_RS06845 or HMPREF9959_RS04240

18. CMP Sialic Acid Synthase (CMPSAS), EC 2.7.7.43
   N-acetylneuraminate + CTP -> CMP-N-acetyl-beta-neuraminate(2-) + Diphosphate  (cytosol)
   Genes: HMPREF9959_RS10565

Genes: HMPREF9959_RS07705, WP_000033127.1, WP_000003948.1, WP_001281521.1, HMPREF9959_RS06840, WP_001134548.1, HMPREF9959_RS06275, HMPREF9959_RS05090, HMPREF9959_RS06810, WP_001135675.1, HMPREF9959_RS06845, HMPREF9959_RS04240, HMPREF9959_RS10565, HMPREF9959_RS07185, WP_001156550.1, HMPREF9959_RS03725, WP_000864592.1, 1035187.4.491.peg, HMPREF9959_RS03120, WP_000411903.1, HMPREF9959_RS10435, WP_001227094.1, HMPREF9959_RS11150, 1035187.4.1790_5_4.peg